EMBL GEMs Pseudomonas alcaligenes NEB 585: Reactions with no subsystem
Organism: Pseudomonas alcaligenes NEB 585
15 reactions and 13 genes.

1. Alcohol dehydrogenase (propanol) (ALCD3), EC 1.1.1.202
   NAD+ + 1-Propanol <-> H+ + NADH + Propanal  (cytosol)
   Genes: WP_061905165.1

2. Cysteine lyase (nadph) (CYSLY3)
   L-Cysteine + H+ + NADPH -> L-Alanine + Hydrogen sulfide + NADP+  (cytosol)
   Genes: WP_061904690.1

3. Biomass reaction (Growth)
   0.000215957 10-Formyltetrahydrofolate + 0.497466 L-Alanine + 0.000215957 S-Adenosyl-L-methionine + 0.286451 L-Arginine + 0.233442 L-Asparagine + 0.233442 L-Aspartate + 52.4155 ATP + 0.00504062 Calcium + 0.00504062 Chloride + 0.000557809 CoA + 9.68419e-05 Co2+ + 0.129292 CTP + 0.000686609 Cu2+ + 0.0886878 L-Cysteine + 0.0253397 DATP + 0.0261638 DCTP + 0.0261638 DGTP + 0.0253397 DTTP + 0.000215957 FAD + 0.00650293 Fe2+ + 0.00756142 Fe3+ + 0.254849 L-Glutamine + 0.254849 L-Glutamate + 0.59329 Glycine + 0.208303 GTP + 47.0666 H2O + 0.0917461 L-Histidine + 0.281354 L-Isoleucine + 0.189029 Potassium + 0.436303 L-Leucine + 0.332324 L-Lysine + 0.148832 L-Methionine + 0.00840103 Magnesium + 0.000215957 5,10-Methylenetetrahydrofolate + 0.000669178 Mn2+ + 9.68419e-05 Menaquinol 8 + 0.00177318 NAD+ + 0.000432883 NADP+ + 0.179414 L-Phenylalanine + 0.214074 L-Proline + 0.000215957 Pyridoxal 5'-phosphate + 0.000215957 Riboflavin + 0.208977 L-Serine + 0.004201 Sulfate + 0.000215957 5,6,7,8-Tetrahydrofolate + 0.000215957 Thiamine diphosphate + 0.245675 L-Threonine + 0.0550478 L-Tryptophan + 0.133541 L-Tyrosine + 0.0968419 Undecaprenyl-diphospho-N-acetylmuramoyl-(N-acetylglucosamine)-L-ala-D-glu-meso-2,6-diaminopimeloyl-D-ala-D-ala + 0.139553 UTP + 0.409798 L-Valine + 0.000330231 Zinc -> 52.2462 ADP + 52.2462 H+ + 52.242 Phosphate + 0.749462 Diphosphate  (cytosol)

4. CYSS2, EC 2.5.1.47
   O-Acetyl-L-serine + Thiosulfate -> Acetate + S-Sulfo-L-cysteine  (cytosol)
   Genes: WP_061905730.1

5. 3 hydroxyacyl CoA dehydratase  3 hydroxydodecanoyl CoA (ECOAH5_2)
   (S)-3-Hydroxydodecanoyl-CoA <-> H2O + Trans Dodec 2 enoyl CoA  (cytosol)
   Genes: WP_021699332.1

6. Flavodoxin reductase (NADPH) (FLDR), EC 1.19.1.1, 1.19.1.
   H+ + NADPH + Flavodoxin (oxidized) - obsolete -> NADP+ + Flavodoxin (reduced) - obsolete  (cytosol)
   Genes: (WP_061903714.1 and WP_061903763.1) or (WP_061903714.1 and WP_061905406.1)

7. Glutaredoxin reductase (GRXR), EC 1.8.4.2
   Glutaredoxin (oxidized) + 2 Reduced glutathione -> Glutaredoxin (reduced) + Oxidized glutathione  (cytosol)
   Genes: WP_021699937.1 or WP_021702757.1

8. 3-ketoacyl-CoA thiolase (KAT2), EC 2.3.1.9
   3-Oxohexanoyl-CoA + CoA -> Acetyl-CoA + Butanoyl-CoA  (cytosol)
   Genes: WP_061903652.1 or WP_061904728.1

9. Hydroxymethylglutaryl CoA synthase (ir) (HMGCOASi), EC 2.3.3.10
   Acetoacetyl-CoA + Acetyl-CoA + H2O -> CoA + H+ + Hydroxymethylglutaryl CoA  (cytosol)

10. 3-ketoacyl-CoA thiolase (KAT3), EC 2.3.1.9
   3-Oxooctanoyl-CoA + CoA -> Acetyl-CoA + Hexanoyl-CoA (n-C6:0CoA)  (cytosol)
   Genes: WP_061904728.1

11. 3-ketoacyl-CoA thiolase (KAT4), EC 2.3.1.9
   3-Oxodecanoyl-CoA + CoA -> Acetyl-CoA + Octanoyl-CoA (n-C8:0CoA)  (cytosol)
   Genes: WP_061904728.1

12. 3-ketoacyl-CoA thiolase (KAT5), EC 2.3.1.9
   3-Oxododecanoyl-CoA + CoA -> Acetyl-CoA + Decanoyl-CoA (n-C10:0CoA)  (cytosol)
   Genes: WP_061904728.1

13. 3-ketoacyl-CoA thiolase (KAT6), EC 2.3.1.9
   3-Oxotetradecanoyl-CoA + CoA -> Acetyl-CoA + Dodecanoyl-CoA (n-C12:0CoA)  (cytosol)
   Genes: WP_061904728.1

14. 3-ketoacyl-CoA thiolase (KAT7), EC 2.3.1.9
   3-Oxohexadecanoyl-CoA + CoA -> Acetyl-CoA + Tetradecanoyl-CoA (n-C14:0CoA)  (cytosol)
   Genes: WP_061904728.1

15. NADH oxidase (NOX), EC 1.6.3.3
   H+ + NADH + O2 -> Hydrogen peroxide + NAD+  (cytosol)
   Genes: WP_061902757.1 and WP_061905655.1

Genes: WP_061905165.1, WP_061904690.1, WP_061905730.1, WP_021699332.1, WP_061903714.1, WP_061903763.1, WP_061905406.1, WP_021699937.1, WP_021702757.1, WP_061903652.1, WP_061904728.1, WP_061902757.1, WP_061905655.1